Alanine and aspartate metabolism in Fusobacterium necrophorum subsp funduliforme ATCC 51357
Subsystem of AGORA2 Fusobacterium necrophorum subsp funduliforme ATCC 51357, a genome-scale metabolic model of Fusobacterium necrophorum subsp funduliforme ATCC 51357, version 2.01. It holds 8 reactions and 13 genes.

1. Alanine Racemase, EC 5.1.1.1
   L-alanine <=> D-alanine  (cytosol)
   Genes: 1095747.3.450.peg or 1095747.3.927.peg

2. D-alanine--D-alanine ligase (EC 6.3.2.4)
   2 D-alanine + ATP => ADP + D-Alanyl-D-alanine + proton + hydrogenphosphate  (cytosol)

3. Argininosuccinate Lyase, EC 4.3.2.1
   N(omega)-(L-Arginino)succinate <=> L-arginine + Fumarate  (cytosol)
   Genes: 1095747.3.1820_25.peg or 1095747.3.1822_25.peg or 1095747.3.462_26.peg or 1095747.3.486_25.peg

4. Argininosuccinate Synthase, EC 6.3.4.5
   L-aspartate + ATP + L-citrulline => AMP + N(omega)-(L-Arginino)succinate + proton + Diphosphate  (cytosol)
   Genes: 1095747.3.463_23.peg

5. asparagine synthetase, EC 6.3.1.1
   L-aspartate + ATP + Ammonium => AMP + L-asparagine + proton + Diphosphate  (cytosol)
   Genes: 1095747.3.1396.peg

6. L-Asparagine Amidohydrolase / Cyanoamino Acid Metabolism / Nitrogen Metabolism Ec:3.5.1.1 Ec:3.5.1.38
   L-asparagine + Water => L-aspartate + Ammonium  (cytosol)
   Genes: 1095747.3.1905_15.peg

7. L-aspartase, EC 4.3.1.1
   L-aspartate => Fumarate + Ammonium  (cytosol)
   Genes: HMPREF1049_RS08840

8. Aspartate Transaminase, EC 2.6.1.1
   2-Oxoglutarate + L-aspartate <=> L-glutamate + Oxaloacetate  (cytosol)
   Genes: 1095747.3.1851.peg or 1095747.3.506.peg or 1095747.3.83.peg

Genes: 1095747.3.450.peg, 1095747.3.927.peg, 1095747.3.1820_25.peg, 1095747.3.1822_25.peg, 1095747.3.462_26.peg, 1095747.3.486_25.peg, 1095747.3.463_23.peg, 1095747.3.1396.peg, HMPREF1049_RS08840, 1095747.3.1851.peg, 1095747.3.506.peg, 1095747.3.83.peg, 1095747.3.1905_15.peg